Pseudomonas_fluorescens_SBW25_SEED_model (auz107/DS_Lab): Naphthalene degradation
Organism: Pseudomonas fluorescens
3 reactions and 2 genes.
The model file names no subsystems; reactions are grouped by the subsystem or pathway that their identifiers have in BiGG, VMH, KEGG or MetaCyc, so a group may be only a fragment of its pathway.

1. salicylate,NADH:oxygen oxidoreductase, EC 1.14.13.1
   NADH + 4-Hydroxymethylsalicylate + 2 H+ + O2 => H2O + 4-Hydroxymethylcatechol + NAD + CO2  (cytosol)
   Genes: kb|g.392.peg.1845 or kb|g.392.peg.2187

2. salicylate,NADH:oxygen oxidoreductase, EC 1.14.13.1
   NADH + 2 H+ + m-Cresotic acid + O2 => H2O + NAD + CO2 + 4-Methylcatechol  (cytosol)
   Genes: kb|g.392.peg.1845 or kb|g.392.peg.2187

3. salicylate,NADH:oxygen oxidoreductase, EC 1.14.13.1
   3-Methylsalicylate + NADH + 2 H+ + O2 => NAD + H2O + 3-Methylcatechol + CO2  (cytosol)
   Genes: kb|g.392.peg.1845 or kb|g.392.peg.2187

Genes: kb|g.392.peg.1845, kb|g.392.peg.2187